One subsystem of iYL1228 strain model iKP_SP1188, a genome-scale metabolic model of Klebsiella pneumoniae strain iKP_SP1188: 10 reactions and 9 genes.

- H2O + Two linked disacharide pentapeptide and tripeptide murein units (uncrosslinked, middle of chain) -> D-Alanine + Two linked disacharide tetrapeptide and tripeptide murein units (uncrosslinked, middle of chain) in the periplasm. Murein D,D-carboxypeptidase (murein5p3p) (periplasm) (EC 3.4.16.4), encoded by KPSP_02734 or KPSP_02311 or KPSP_00397 or KPSP_02213.
- 2 Undecaprenyl-diphospho-N-acetylmuramoyl-(N-acetylglucosamine)-L-ala-D-glu-meso-2,6-diaminopimeloyl-D-ala-D-ala [cytosol] -> 2 H+ [cytosol] + Two linked disacharide pentapeptide murein units (uncrosslinked, middle of chain) [periplasm] + 2 Undecaprenyl diphosphate [cytosol]. Murein polymerizing transglycosylase, encoded by KPSP_02568 or KPSP_00548 or KPSP_04384.
- Two linked disacharide pentapeptide murein units (uncrosslinked, middle of chain) -> D-Alanine + Two disacharide linked murein units, pentapeptide crosslinked tetrapeptide (A2pm->D-ala) (middle of chain) in the periplasm. Murein crosslinking transpeptidase 1A:(A2pm->D-ala) (periplasm), encoded by KPSP_02568 or KPSP_04384 or KPSP_02492 or KPSP_00400.
- H2O + Two disacharide linked murein units, pentapeptide crosslinked tetrapeptide (A2pm->D-ala) (middle of chain) -> D-Alanine + Two disacharide linked murein units, tetrapeptide corsslinked tetrapeptide (A2pm->D-ala) (middle of chain) in the periplasm. Murein D,D-carboxypeptidase (murein5px4p) (periplasm) (EC 3.4.16.4), encoded by KPSP_02734 or KPSP_02311 or KPSP_02213 or KPSP_00397.
- Two linked disacharide pentapeptide murein units (uncrosslinked, middle of chain) -> D-Alanyl-D-alanine + Two disacharide linked murein units, pentapeptide corsslinked tripeptide (A2pm->A2pm) (middle of chain) in the periplasm. Murein crosslinking transpeptidase 1B:(A2pm->A2pm) (periplasm), encoded by KPSP_02568 or KPSP_04384.
- H2O + Two linked disacharide pentapeptide murein units (uncrosslinked, middle of chain) -> D-Alanine + Two linked disacharide pentapeptide and tetrapeptide murein units (uncrosslinked, middle of chain) in the periplasm. Murein D,D-carboxypeptidase (murein5p5p) (periplasm) (EC 3.4.16.4), encoded by KPSP_02311 or KPSP_02213 or KPSP_02734 or KPSP_00397.
- H2O + Two linked disacharide pentapeptide and tetrapeptide murein units (uncrosslinked, middle of chain) -> D-Alanine + Two linked disacharide tetrapeptide murein units (uncrosslinked, middle of chain) in the periplasm. Murein D,D-carboxypeptidase (murein5p4p) (periplasm) (EC 3.4.16.4), encoded by KPSP_00397 or KPSP_02213 or KPSP_02734 or KPSP_02311.
- Two linked disacharide pentapeptide murein units (uncrosslinked, middle of chain) [periplasm] + Undecaprenyl-diphospho-N-acetylmuramoyl-(N-acetylglucosamine)-L-ala-D-glu-meso-2,6-diaminopimeloyl-D-ala-D-ala [cytosol] -> H+ [cytosol] + Three linked disacharide pentapeptide murein units (uncrosslinked, middle of chain) [periplasm] + Undecaprenyl diphosphate [cytosol]. Murein polymerizing transglycosylase 2 (three linked units), encoded by KPSP_00548 or KPSP_02568 or KPSP_04384.
- Three linked disacharide pentapeptide murein units (uncrosslinked, middle of chain) -> 2 D-Alanine + Three disacharide linked murein units (pentapeptide crosslinked tetrapeptide (A2pm->D-ala) tetrapeptide corsslinked tetrapeptide (A2pm->D-ala)) (middle of chain) in the periplasm. Murein crosslinking transpeptidase 1A:(A2pm->D-ala) (periplasm), encoded by KPSP_04384 or KPSP_02568 or KPSP_02492 or KPSP_00400.
- H2O + Three disacharide linked murein units (pentapeptide crosslinked tetrapeptide (A2pm->D-ala) tetrapeptide corsslinked tetrapeptide (A2pm->D-ala)) (middle of chain) -> D-Alanine + Three disacharide linked murein units (tetrapeptide crosslinked tetrapeptide (A2pm->D-ala) & tetrapeptide corsslinked tetrapeptide (A2pm->D-ala)) (middle of chain) in the periplasm. Murein D,D-carboxypeptidase (murein5px4px4p) (periplasm) (EC 3.4.16.4), encoded by KPSP_02311 or KPSP_02213 or KPSP_02734 or KPSP_00397.

Genes: KPSP_02568, KPSP_04384, KPSP_02492, KPSP_00400, KPSP_02734, KPSP_02311, KPSP_02213, KPSP_00397, KPSP_00548

Subsystem: Murein Biosynthesis